Membrane Lipid Metabolism in Pseudomonas putida KT2440
Subsystem of m9-EX_glc_e:3.72-EX_glcn_e:3.72Context_Model (extrevaro/e-merlin), a genome-scale metabolic model of Pseudomonas putida KT2440. It holds 41 reactions and 25 genes.
The model file names no subsystems; reactions are grouped by the subsystem or pathway that their identifiers have in BiGG, VMH, KEGG or MetaCyc, so a group may be only a fragment of its pathway.

- Flavin adenine dinucleotide oxidized + Stearoyl-CoA (n-C18:0CoA) ⇌ Flavin adenine dinucleotide reduced + Trans-Octadec-2-enoyl-CoA in the cytosol. Acyl-CoA dehydrogenase (octadecanoyl-CoA), encoded by PP_0368 or PP_1893.
- (S)-3-Hydroxyoctadecanoyl-CoA ⇌ H2O + Trans-Octadec-2-enoyl-CoA in the cytosol. 3-hydroxyacyl-CoA dehydratase (3-hydroxyoctadecanoyl-CoA) (EC 4.2.1.134, 4.2.1.17), encoded by PP_2136 or PP_2217.
- (S)-3-Hydroxyoctanoyl-CoA ⇌ H2O + Trans-Oct-2-enoyl-CoA in the cytosol. 3-hydroxyacyl-CoA dehydratase (3-hydroxyoctanoyl-CoA) (EC 4.2.1.17, 4.2.1.74), encoded by PP_2047 or PP_2136 or PP_2217.
- Flavin adenine dinucleotide oxidized + Octanoyl-CoA (n-C8:0CoA) ⇌ Flavin adenine dinucleotide reduced + Trans-Oct-2-enoyl-CoA in the cytosol. Acyl-CoA dehydrogenase (octanoyl-CoA) (EC 1.3.3.6, 1.3.8.7, 1.3.8.8), encoded by PP_1893 or PP_2039 or PP_2048.
- (S)-3-Hydroxydecanoyl-CoA ⇌ Trans-Dec-2-enoyl-CoA + H2O in the cytosol. 3-hydroxyacyl-CoA dehydratase (3-hydroxydecanoyl-CoA) (EC 4.2.1.17, 4.2.1.74), encoded by PP_2047 or PP_2136 or PP_2217.
- Decanoyl-CoA (n-C10:0CoA) + Flavin adenine dinucleotide oxidized ⇌ Trans-Dec-2-enoyl-CoA + Flavin adenine dinucleotide reduced in the cytosol. Acyl-CoA dehydrogenase (decanoyl-CoA) (EC 1.3.99.3), encoded by PP_1893 or PP_2039 or PP_2048 or PP_2437.
- (S)-3-Hydroxydodecanoyl-CoA ⇌ Trans-Dodec-2-enoyl-CoA + H2O in the cytosol. 3-hydroxyacyl-CoA dehydratase (3-hydroxydodecanoyl-CoA) (EC 4.2.1.17, 4.2.1.74), encoded by PP_2047 or PP_2136 or PP_2217.
- Dodecanoyl-CoA (n-C12:0CoA) + Flavin adenine dinucleotide oxidized ⇌ Trans-Dodec-2-enoyl-CoA + Flavin adenine dinucleotide reduced in the cytosol. Acyl-CoA dehydrogenase (dodecanoyl-CoA) (EC 1.3.3.6, 1.3.8.7, 1.3.8.8), encoded by PP_1893 or PP_2039 or PP_2048 or PP_2437.
- (S)-3-Hydroxytetradecanoyl-CoA ⇌ H2O + Trans-Tetradec-2-enoyl-CoA in the cytosol. 3-hydroxyacyl-CoA dehydratase (3-hydroxytetradecanoyl-CoA) (EC 4.2.1.17, 4.2.1.74), encoded by PP_2047 or PP_2136 or PP_2217.
- Flavin adenine dinucleotide oxidized + Tetradecanoyl-CoA (n-C14:0CoA) ⇌ Flavin adenine dinucleotide reduced + Trans-Tetradec-2-enoyl-CoA in the cytosol. Acyl-CoA dehydrogenase (tetradecanoyl-CoA) (EC 1.3.3.6, 1.3.8.7, 1.3.8.8), encoded by PP_1893 or PP_2039 or PP_2048 or PP_2437.
- (S)-3-Hydroxyhexadecanoyl-CoA ⇌ H2O + Trans-Hexadec-2-enoyl-CoA in the cytosol. 3-hydroxyacyl-CoA dehydratase (3-hydroxyhexadecanoyl-CoA) (EC 4.2.1.17, 4.2.1.74), encoded by PP_2136 or PP_2217.
- Flavin adenine dinucleotide oxidized + Palmitoyl-CoA (n-C16:0CoA) ⇌ Flavin adenine dinucleotide reduced + Trans-Hexadec-2-enoyl-CoA in the cytosol. Acyl-CoA dehydrogenase (hexadecanoyl-CoA) (EC 1.3.3.6, 1.3.8.7, 1.3.8.8), encoded by PP_0368 or PP_1893.
- (S)-3-Hydroxybutanoyl-CoA + Nicotinamide adenine dinucleotide → Acetoacetyl-CoA + H+ + Nicotinamide adenine dinucleotide - reduced in the cytosol. 3-hydroxyacyl-CoA dehydrogenase (acetoacetyl-CoA) (EC 1.1.1.35), encoded by PP_2136 or PP_2214 or PP_3755.
- Acetoacetyl-CoA + Coenzyme A → 2 Acetyl-CoA in the cytosol. 3-ketoacyl-CoA thiolase (EC 2.3.1.9), encoded by PP_2137 or PP_2215.
- Acetyl-CoA + H+ + Malonyl-[acyl-carrier protein] → Acetoacetyl-ACP + CO2 + Coenzyme A in the cytosol. Beta-ketoacyl-ACP synthase (2) (EC 2.3.1.180), encoded by PP_4379 or PP_4545.
- 2 Acetyl-CoA ⇌ Acetoacetyl-CoA + Coenzyme A in the cytosol. Acetyl-CoA C-acetyltransferase (EC 2.3.1.9), encoded by PP_2051 or PP_3754 or PP_4636.
- Acetyl-CoA + ATP C10H12N5O13P3 + Bicarbonate → ADP C10H12N5O10P2 + H+ + Malonyl CoA C24H33N7O19P3S + Phosphate in the cytosol. Acetyl-CoA carboxylase (EC 6.4.1.2), encoded by PP_0558 and PP_0559 and PP_1607 and PP_1996.
- Acyl carrier protein + Malonyl CoA C24H33N7O19P3S ⇌ Coenzyme A + Malonyl-[acyl-carrier protein] in the cytosol. Malonyl-CoA-ACP transacylase (EC 2.3.1.-, 2.3.1.0, 2.3.1.39), encoded by PP_1913 and PP_1915.
- Acetyl-ACP + H+ + Malonyl-[acyl-carrier protein] → Acyl carrier protein + Acetoacetyl-ACP + CO2 in the cytosol. Beta-ketoacyl-ACP synthase (EC 2.3.1.-, 2.3.1.179, 2.3.1.180), encoded by PP_4175.
- H+ + Malonyl-[acyl-carrier protein] → Acetyl-ACP + CO2 in the cytosol. Malonyl-ACP decarboxylase (EC 2.3.1, 4.1.1.87), encoded by PP_4175.
- (S)-3-Hydroxyhexanoyl-CoA + Nicotinamide adenine dinucleotide → 3-Oxohexanoyl-CoA + H+ + Nicotinamide adenine dinucleotide - reduced in the cytosol. 3-hydroxyacyl-CoA dehydrogenase (3-oxohexanoyl-CoA) (EC 1.1.1.211, 1.1.1.35), encoded by PP_2136 or PP_2214.
- 3-Oxohexanoyl-CoA + Coenzyme A → Acetyl-CoA + Butanoyl-CoA in the cytosol. 3-ketoacyl-CoA thiolase, encoded by PP_2137 or PP_2215.
- Butanoyl-CoA + Flavin adenine dinucleotide oxidized ⇌ Crotonoyl-CoA + Flavin adenine dinucleotide reduced in the cytosol. Acyl-CoA dehydrogenase (butanoyl-CoA) (EC 1.3.3.6, 1.3.8.1, 1.3.8.7), encoded by PP_1893 or PP_2216.
- (S)-3-Hydroxybutanoyl-CoA ⇌ Crotonoyl-CoA + H2O in the cytosol. 3-hydroxyacyl-CoA dehydratase (3-hydroxybutanoyl-CoA) (EC 4.2.1.150, 4.2.1.17, 4.2.1.55), encoded by PP_2136 or PP_2217.
- (S)-3-Hydroxyoctanoyl-CoA + Nicotinamide adenine dinucleotide → 3-Oxooctanoyl-CoA + H+ + Nicotinamide adenine dinucleotide - reduced in the cytosol. 3-hydroxyacyl-CoA dehydrogenase (3-oxooctanoyl-CoA) (EC 1.1.1.211, 1.1.1.35), encoded by PP_2136 or PP_2214.
- 3-Oxooctanoyl-CoA + Coenzyme A → Acetyl-CoA + Hexanoyl-CoA (n-C6:0CoA) in the cytosol. 3-ketoacyl-CoA thiolase, encoded by PP_2137 or PP_2215.
- Flavin adenine dinucleotide oxidized + Hexanoyl-CoA (n-C6:0CoA) ⇌ Flavin adenine dinucleotide reduced + Trans-Hex-2-enoyl-CoA in the cytosol. Acyl-CoA dehydrogenase (hexanoyl-CoA) (EC 1.3.99.3), encoded by PP_1893 or PP_2039 or PP_2048 or PP_2216.
- (S)-3-Hydroxyhexanoyl-CoA ⇌ H2O + Trans-Hex-2-enoyl-CoA in the cytosol. 3-hydroxyacyl-CoA dehydratase (3-hydroxyhexanoyl-CoA) (EC 4.2.1.17, 4.2.1.74), encoded by PP_2047 or PP_2136 or PP_2217.
- (S)-3-Hydroxydecanoyl-CoA + Nicotinamide adenine dinucleotide → 3-Oxodecanoyl-CoA + H+ + Nicotinamide adenine dinucleotide - reduced in the cytosol. 3-hydroxyacyl-CoA dehydrogenase (3-oxodecanoyl-CoA) (EC 1.1.1.211, 1.1.1.35), encoded by PP_2136 or PP_2214.
- 3-Oxodecanoyl-CoA + Coenzyme A → Acetyl-CoA + Octanoyl-CoA (n-C8:0CoA) in the cytosol. 3-ketoacyl-CoA thiolase, encoded by PP_2137 or PP_2215.
- (S)-3-Hydroxydodecanoyl-CoA + Nicotinamide adenine dinucleotide → 3-Oxododecanoyl-CoA + H+ + Nicotinamide adenine dinucleotide - reduced in the cytosol. 3-hydroxyacyl-CoA dehydrogenase (3-oxododecanoyl-CoA) (EC 1.1.1.211, 1.1.1.35), encoded by PP_2136 or PP_2214.
- 3-Oxododecanoyl-CoA + Coenzyme A → Acetyl-CoA + Decanoyl-CoA (n-C10:0CoA) in the cytosol. 3-ketoacyl-CoA thiolase, encoded by PP_2137 or PP_2215.
- (S)-3-Hydroxytetradecanoyl-CoA + Nicotinamide adenine dinucleotide → 3-Oxotetradecanoyl-CoA + H+ + Nicotinamide adenine dinucleotide - reduced in the cytosol. 3-hydroxyacyl-CoA dehydrogenase (3-oxotetradecanoyl-CoA) (EC 1.1.1.211, 1.1.1.35), encoded by PP_2136 or PP_2214.
- 3-Oxotetradecanoyl-CoA + Coenzyme A → Acetyl-CoA + Dodecanoyl-CoA (n-C12:0CoA) in the cytosol. 3-ketoacyl-CoA thiolase, encoded by PP_2137 or PP_2215.
- (S)-3-Hydroxyhexadecanoyl-CoA + Nicotinamide adenine dinucleotide → 3-Oxohexadecanoyl-CoA + H+ + Nicotinamide adenine dinucleotide - reduced in the cytosol. 3-hydroxyacyl-CoA dehydrogenase (3-oxohexadecanoyl-CoA) (EC 1.1.1.211, 1.1.1.35), encoded by PP_2136 or PP_2214.
- 3-Oxohexadecanoyl-CoA + Coenzyme A → Acetyl-CoA + Tetradecanoyl-CoA (n-C14:0CoA) in the cytosol. 3-ketoacyl-CoA thiolase, encoded by PP_2137 or PP_2215.
- (S)-3-Hydroxyoctadecanoyl-CoA + Nicotinamide adenine dinucleotide → 3-Oxooctadecanoyl-CoA + H+ + Nicotinamide adenine dinucleotide - reduced in the cytosol. 3-hydroxyacyl-CoA dehydrogenase (3-oxooctadecanoyl-CoA) (EC 1.1.1.35), encoded by PP_2136 or PP_2217.
- 3-Oxooctadecanoyl-CoA + Coenzyme A → Acetyl-CoA + Palmitoyl-CoA (n-C16:0CoA) in the cytosol. Acetyl-CoA acyltransferase (hexadecanoyl-CoA), (r), encoded by PP_2137 or PP_2215.
- 3-Hydroxypentoyl-CoA + Nicotinamide adenine dinucleotide → 3-Ocopentanoyl-CoA + H+ + Nicotinamide adenine dinucleotide - reduced in the cytosol. 3-hydroxyacyl-CoA dehydrogenase (3-hydroxyacyl-CoA dehydrogenase (3-oxovaleryl-CoA)), encoded by PP_2136 or PP_2214.
- 3-Ocopentanoyl-CoA + Coenzyme A → Acetyl-CoA + Propanoyl-CoA in the cytosol. Acetyl-CoA C-acyltransferase (3-oxovaleryl-CoA), encoded by PP_2137 or PP_2215.
- 3-Hydroxypentoyl-CoA ⇌ H2O + Pent-2-enoyl-CoA in the cytosol. 3-hydroxyacyl-CoA dehydratase (3-hydroxypentanoyl-CoA), encoded by PP_2136 or PP_2217.